Inositol phosphate metabolism in Corynebacterium pseudotuberculosis 258
Subsystem of Path2Models BMID000000142636, a genome-scale metabolic model of Corynebacterium pseudotuberculosis 258. It holds 5 reactions and 4 genes.
The model assigns no subsystems; reactions are grouped by the KEGG pathway of their KEGG reaction, so a group may be only a fragment of its pathway. Arrows are two-way because the pipeline did not curate directions.

- glycerone phosphate <-> D-glyceraldehyde 3-phosphate in the intracellular. D-glyceraldehyde-3-phosphate aldose-ketose-isomerase (EC 5.3.1.1), encoded by Cp258_1121.
- beta-D-glucose 6-phosphate(2-) <-> 1D-myo-inositol 3-phosphate(2-) in the intracellular. 1D-myo-inositol-3-phosphate lyase (isomerizing) (EC 5.5.1.4), encoded by Cp258_0078.
- H2O + 1D-myo-inositol 3-phosphate(2-) <-> myo-inositol + phosphate in the intracellular. 1D-myo-Inositol 3-phosphate phosphohydrolase (EC 3.1.3.25), encoded by Cp258_1223 or Cp258_1376.
- H2O + 1D-myo-inositol 4-phosphate(2-) <-> myo-inositol + phosphate in the intracellular. 1D-myo-Inositol 4-phosphate phosphohydrolase (EC 3.1.3.25), encoded by Cp258_1223 or Cp258_1376.
- H2O + 1D-myo-inositol 1-phosphate(2-) <-> myo-inositol + phosphate in the intracellular. 1D-myo-Inositol 1-phosphate phosphohydrolase (EC 3.1.3.25), encoded by Cp258_1223 or Cp258_1376.